# Cardiolipin Biosynthesis CL(13:0/15:0/20:0/24:0) (SMP0666692)

Organism: Rattus norvegicus
Category: Metabolite Pathway / Metabolic
Propagated by homology from SMP0225986

## Description
Cardiolipin (CL) is an important component of the inner mitochondrial membrane where it constitutes about 20% of the total lipid composition. It is essential for the optimal function of numerous enzymes that are involved in mitochondrial energy metabolism (Wikipedia). Cardiolipin biosynthesis occurs mainly in the mitochondria, but there also exists an alternative synthesis route for CDP-diacylglycerol that takes place in the endoplasmic reticulum. This second route may supplement this pathway. All membrane-localized enzymes are coloured dark green in the image. First, dihydroxyacetone phosphate (or glycerone phosphate) from glycolysis is used by the cytosolic enzyme glycerol-3-phosphate dehydrogenase [NAD(+)] to synthesize sn-glycerol 3-phosphate. Second, the mitochondrial outer membrane enzyme glycerol-3-phosphate acyltransferase esterifies an acyl-group to the sn-1 position of sn-glycerol 3-phosphate to form 1-acyl-sn-glycerol 3-phosphate (lysophosphatidic acid or LPA). Third, the enzyme 1-acyl-sn-glycerol-3-phosphate acyltransferase converts LPA into phosphatidic acid (PA or 1,2-diacyl-sn-glycerol 3-phosphate) by esterifying an acyl-group to the sn-2 position of the glycerol backbone. PA is then transferred to the inner mitochondrial membrane to continue cardiolipin synthesis. Fourth, magnesium-dependent phosphatidate cytidylyltransferase catalyzes the conversion of PA into CDP-diacylglycerol. Fifth, CDP-diacylglycerol--glycerol-3-phosphate 3-phosphatidyltransferase synthesizes phosphatidylglycerophosphate (PGP). Sixth, phosphatidylglycerophosphatase and protein-tyrosine phosphatase dephosphorylates PGP to form phosphatidylglycerol (PG). Last, cardiolipin synthase catalyzes the synthesis of cardiolipin by transferring a phosphatidyl group from a second CDP-diacylglycerol to PG. It requires a divalent metal cation cofactor.

## References
PMID 15057822, PMID 22673903, PMID 15489334, PMID 15632090